A KEGG organism pathway
Organism: Natrialba magadii (Prokaryotes > Archaea > Methanobacteriota > Natrialba)
Derived from the reference map by orthology, which does not show that the pathway is active here.

Reactions
- 3'-Phosphoadenylyl sulfate => Sulfite. Thioredoxin + 3'-Phosphoadenylyl sulfate <=> Thioredoxin disulfide + Sulfite + Adenosine 3',5'-bisphosphate (R02021, EC 1.8.4.8). Catalysed by phosphoadenosine phosphosulfate reductase: Nmag_0675.
- Hydrogen sulfide => L-Cysteine. O-Acetyl-L-serine + Hydrogen sulfide <=> L-Cysteine + Acetate (R00897, EC 2.5.1.47). Catalysed by cysteine synthase: Nmag_1265, cysK2 (Nmag_2995).

The pathway described above: Sulfur cycle - Natrialba magadii
KEGG pathway nmg01320
Class: Pathway map

Modules complete in this genome
- Cysteine biosynthesis, serine => cysteine (M00021)
